# Cardiolipin Biosynthesis CL(12:0/18:1(9Z)/18:1(9Z)/20:1(11Z)) (PW008011)

Organism: Saccharomyces cerevisiae S288C
Source: YMDB

## Reactions of these enzymes among the pathway's metabolites
1. PA(12:0/18:1(9Z)) + Hydrogen Ion + Cytidine triphosphate => Pyrophosphate + CDP-DG(12:0/18:1(9Z)); enzyme: Phosphatidate cytidylyltransferase (CDS1), Phosphatidate cytidylyltransferase, mitochondrial (TAM41)
2. CDP-DG(12:0/18:1(9Z)) + Glycerol 3-phosphate => PGP(12:0/18:1(9Z)) + Hydrogen Ion + Cytidine monophosphate; enzyme: CDP-diacylglycerol--glycerol-3-phosphate 3-phosphatidyltransferase (PGS1)
3. PGP(12:0/18:1(9Z)) + Water => Phosphate + PG(12:0/18:1(9Z)); enzyme: Phosphatidylglycerophosphatase GEP4, mitochondrial (GEP4)
4. PG(12:0/18:1(9Z)) + CDP-DG(18:1(9Z)/20:1(11Z)) => Cytidine monophosphate + Hydrogen Ion + CL(12:0/18:1(9Z)/18:1(9Z)/20:1(11Z)); enzyme: Cardiolipin synthase (CRD1)
5. CL(12:0/18:1(9Z)/18:1(9Z)/20:1(11Z)) => 1-MLCL(0:0/16:0/16:0/16:0); enzyme: Cld1p (N1P9W4)
6. 2-MLCL(16:0/16:0/16:0/0:0) => CL(12:0/18:1(9Z)/18:1(9Z)/20:1(11Z)); enzyme: Taz1p (N1NWI7)

## Proteins
Probable 1-acyl-sn-glycerol-3-phosphate acyltransferase (SLC1, YDL052C, P33333); Glycerol-3-phosphate O-acyltransferase 1 (GPT1, YBL011W, P32784); Glycerol-3-phosphate O-acyltransferase 2 (GPT2, YKR067W, P36148); Lysophospholipid acyltransferase (ALE1, YOR175C, Q08548); CDP-diacylglycerol--glycerol-3-phosphate 3-phosphatidyltransferase (PGS1, YCL004W, P25578); Phosphatidate cytidylyltransferase (CDS1, YBR029C, P38221); Cardiolipin synthase (CRD1, YDL142C, Q07560); Lipase 5 (TGL5, YOR081C, Q12043); Lipase 4 (TGL4, YKR089C, P36165); Phosphatidylglycerophosphatase GEP4, mitochondrial (GEP4, YHR100C, P38812); Taz1p (N1NWI7); Cld1p (N1P9W4); Mitochondrial distribution and morphology protein 35 (MDM35, YKL053C-A, O60200); Mitochondrial distribution and morphology protein 10 (MDM10, YAL010C, P18409); Maintenance of mitochondrial morphology protein 1 (MMM1, YLL006W, P41800); Mitochondrial distribution and morphology protein 34 (MDM34, YGL219C, P53083); Phosphatidate cytidylyltransferase, mitochondrial (TAM41, YGR046W, P53230); Protein UPS1, mitochondrial (UPS1, YLR193C, Q05776); Lysophosphatidic acid:oleoyl-CoA acyltransferase 1 (LOA1, YPR139C, Q06508); Mitochondrial distribution and morphology protein 12 (MDM12, YOL009C, Q92328)

## Metabolites
Coenzyme A; Glycerol 3-phosphate; Pyrophosphate; LPA(16:0/0:0); Cytidine triphosphate; Palmityl-CoA; Dihydroxyacetone phosphate; Cytidine monophosphate; NADPH; NADP; hexadec-2-enoyl-CoA; palmitoyl-CoA; hydron; water; phosphate; PA(16:0/16:1(9Z)); CL(12:0/18:1(9Z)/18:1(9Z)/20:1(11Z)); 1-MLCL(0:0/16:0/16:0/16:0); 2-MLCL(16:0/16:0/16:0/0:0); CDP-DG(12:0/18:1(9Z)); CDP-DG(18:1(9Z)/20:1(11Z)); PA(12:0/18:1(9Z)); PGP(12:0/18:1(9Z)); PG(12:0/18:1(9Z)); Glycerone phosphate